Carotenoid biosynthesis in an organism or community that the file does not name
Subsystem of Model_iCZ946 (Fabian11lrg/CobraPy-Model-Photosynthesis), a genome-scale metabolic model of an organism or community that the file does not name. It holds 27 reactions and 13 genes.

1. alpha-carotene hydroxylase (zeinoxanthin forming) (CHYA1), EC 1.14.13.-
   alpha-Carotene + H+ + NADPH + O2 -> H2O + NADP+ + Zeinoxanthin  (thylakoid)
   Genes: maker_Scaffold_1824-augustus-gene-0.9

2. zeinoxanthin hydroxylase (ZHY), EC 1.14.99.45
   H+ + NADPH + O2 + Zeinoxanthin -> H2O + Lutein + NADP+  (thylakoid)
   Genes: augustus_masked_Scaffold_777-abinit-gene-0.7 or maker_Scaffold_648-augustus-gene-0.90 or maker_Scaffold_67-augustus-gene-0.72

3. lutein hydroxylase (LUTH)
   H+ + Lutein + NADPH + O2 <-> H2O + Loroxanthin + NADP+  (thylakoid)

4. alpha-carotene hydroxylase (alpha-cryptoxanthin forming) (CHYA2), EC 1.14.99
   alpha-Carotene + H+ + NADPH + O2 -> alpha-Cryptoxanthin + H2O + NADP+  (thylakoid)
   Genes: augustus_masked_Scaffold_777-abinit-gene-0.7 or maker_Scaffold_648-augustus-gene-0.90 or maker_Scaffold_67-augustus-gene-0.72

5. cryptoxanthin hydroxylase (CXHY), EC 1.14.99.45
   alpha-Cryptoxanthin + H+ + NADPH + O2 -> H2O + Lutein + NADP+  (thylakoid)
   Genes: maker_Scaffold_1824-augustus-gene-0.9

6. lycopene cyclase (beta-carotene producing) (LCYB), EC 1.14.-.-
   gamma-Carotene <-> beta-Carotene  (thylakoid)
   Genes: maker_Scaffold_308-augustus-gene-0.94

7. beta-carotene hydroxylase (BCAROH), EC 1.14.13.-
   beta-Carotene + H+ + NADPH + O2 <-> beta-Cryptoxanthin + H2O + NADP+  (thylakoid)
   Genes: maker_Scaffold_1824-augustus-gene-0.9

8. beta-Cryptoxanthin hydroxylase (BCRPTXANH), EC 1.14.13.-
   beta-Cryptoxanthin + H+ + NADPH + O2 <-> H2O + NADP+ + Zeaxanthin  (thylakoid)
   Genes: maker_Scaffold_1824-augustus-gene-0.9

9. antheraxanthin:ascorbate oxidoreductase (ANXANASCOR), EC 1.10.99.3
   Antheraxanthin + Ascorbate <-> Dehydroascorbate + H2O + Zeaxanthin  (thylakoid)
   Genes: genemark_Scaffold_608-abinit-gene-0.22

10. violaxanthin:ascorbate oxidoreductase (VIOXANOR), EC 1.10.99.3
   Ascorbate + Violaxanthin <-> Antheraxanthin + Dehydroascorbate + H2O  (thylakoid)
   Genes: genemark_Scaffold_608-abinit-gene-0.22

11. antheraxanthin,NADH:oxygen oxidoreductase (ANXANOR), EC 1.14.13.90
   Antheraxanthin + H+ + NADPH + O2 -> H2O + NADP+ + Violaxanthin  (thylakoid)
   Genes: maker_Scaffold_198-snap-gene-0.165

12. neoxanthin synthase (NEOXANS), EC 5.3.99.9
   Violaxanthin <-> Neoxanthin  (thylakoid)
   Genes: maker_Scaffold_308-augustus-gene-0.94 or maker_Scaffold_143-augustus-gene-0.218

13. zeaxanthin,NADH:oxygen oxidoreductase (ZAXANOR), EC 1.14.13.90
   H+ + NADPH + O2 + Zeaxanthin -> Antheraxanthin + H2O + NADP+  (thylakoid)
   Genes: maker_Scaffold_198-snap-gene-0.165

14. beta-carotene ketolase (BCAROKT)
   beta-Carotene + O2 <-> Echinenone + H2O  (thylakoid)
   Genes: maker_Scaffold_1065-augustus-gene-0.34

15. phytoene synthase (PSY), EC 2.5.1.32
   2 Geranylgeranyl diphosphate -> 2 H+ + Phytoene + 2 Diphosphate  (chloroplast)
   Genes: maker_Scaffold_13-augustus-gene-0.157

16. phytoene desaturase (1) (PDS1), EC 1.14.99.-
   Phytoene + oxidized plastoquinone <-> Phytofluene + reduced plastoquinone  (chloroplast)
   Genes: maker_Scaffold_134-augustus-gene-0.159

17. phytoene desaturase (2) (PDS2), EC 1.14.99.-
   Phytofluene + oxidized plastoquinone <-> reduced plastoquinone + zeta-Carotene  (chloroplast)
   Genes: maker_Scaffold_134-augustus-gene-0.159

18. Neurosporene oxidoreductase (NOR), EC 1.14.99.30
   Neurosporene + O2 + reduced plastoquinone <-> 2 H2O + Lycopene + oxidized plastoquinone  (chloroplast)
   Genes: maker_Scaffold_134-augustus-gene-0.159

19. lycopene cyclase (delta-carotene producing) (LCYD), EC 1.14.-.-
   Lycopene <-> delta-Carotene  (chloroplast)
   Genes: maker_Scaffold_143-augustus-gene-0.218

20. lycopene cyclase (alpha-carotene producing) (LCYA), EC 1.14.-.-
   delta-Carotene <-> alpha-Carotene  (chloroplast)
   Genes: maker_Scaffold_308-augustus-gene-0.94

21. lycopene cyclase (epsilon-carotene producing) (LCYE), EC 1.14.-.-
   delta-Carotene <-> epsilon-Carotene  (chloroplast)
   Genes: maker_Scaffold_143-augustus-gene-0.218

22. lycopene cyclase (gamma-carotene producing) (LCYG), EC 1.14.-.-
   Lycopene <-> gamma-Carotene  (chloroplast)
   Genes: maker_Scaffold_308-augustus-gene-0.94

23. zeta-carotene desaturase (ZDS), EC 1.14.99.30
   O2 + reduced plastoquinone + zeta-Carotene <-> 2 H2O + Neurosporene + oxidized plastoquinone  (chloroplast)
   Genes: maker_Scaffold_134-augustus-gene-0.159

24. 9-cis-violaxanthin synthesis (CVIOXANS)
   Violaxanthin -> 9-cis-violaxanthin  (cytoplasm)

25. 9-cis-violaxanthin dioxygenase (CVIOXAND), EC 1.13.11.51
   O2 + 9-cis-violaxanthin -> Xanthoxin + C25-Epoxy-apo-aldehyde  (cytoplasm)
   Genes: maker_Scaffold_64-snap-gene-0.292

26. xanthoxin dehydrogenase (XANXND), EC 1.1.1.288
   NAD+ + Xanthoxin -> H+ + NADH + Abscisic aldehyde  (cytoplasm)
   Genes: genemark_Scaffold_1863-abinit-gene-0.6

27. abscisic-aldehyde oxidase (ABSALDO), EC 1.2.3.14
   H2O + O2 + Abscisic aldehyde -> H+ + Hydrogen peroxide + Abscisate  (cytoplasm)